Histidine metabolism in an organism or community that the file does not name
Subsystem of E. coli iJR904 (bioasp/meneco-pp), a genome-scale metabolic model of an organism or community that the file does not name. It holds 7 reactions.
The model file names no subsystems; reactions are grouped by the subsystem or pathway that their identifiers have in BiGG, VMH, KEGG or MetaCyc, so a group may be only a fragment of its pathway.

reaction | equation | compartment | EC | gene rule | PMID
HISTD: Histidinol dehydrogenase | H2O + L-Histidinol + 2 NAD+ => 3 H+ + his-L + 2 NADH | cytosol | 1.1.1.23 | - | -
PRAMPC: Phosphoribosyl-AMP cyclohydrolase | H2O + 1-(5-Phosphoribosyl)-AMP => 1-(5-Phosphoribosyl)-5-[(5-phosphoribosylamino)methylideneamino]imidazole-4-carboxamide | cytosol | 3.5.4.19 | - | -
PRMICI: 1-(5-phosphoribosyl)-5-[(5-phosphoribosylamino)methylideneamino)imidazole-4-carboxamide isomerase | 1-(5-Phosphoribosyl)-5-[(5-phosphoribosylamino)methylideneamino]imidazole-4-carboxamide <=> 5-[(5-phospho-1-deoxyribulos-1-ylamino)methylideneamino]-1-(5-phosphoribosyl)imidazole-4-carboxamide | cytosol | 5.3.1.16 | - | -
IG3PS: Imidazole-glycerol-3-phosphate synthase | gln-L + 5-[(5-phospho-1-deoxyribulos-1-ylamino)methylideneamino]-1-(5-phosphoribosyl)imidazole-4-carboxamide => H+ + glu-L + D-erythro-1-(Imidazol-4-yl)glycerol 3-phosphate + 5-Amino-1-(5-Phospho-D-ribosyl)imidazole-4-carboxamide | cytosol | 2.4.2.-, 4.1.3.-, 4.3.2. | - | -
IGPDH: Imidazoleglycerol-phosphate dehydratase | D-erythro-1-(Imidazol-4-yl)glycerol 3-phosphate => 3-(Imidazol-4-yl)-2-oxopropyl phosphate + H2O | cytosol | 4.2.1.19 | - | -
PRPPS: Phosphoribosylpyrophosphate synthetase | ATP C10H12N5O13P3 + Alpha-D-Ribose 5-phosphate <=> H+ + AMP C10H12N5O7P + 5-Phospho-alpha-D-ribose 1-diphosphate | cytosol | 2.7.6.1 | - | -
ATPPRT: ATP phosphoribosyltransferase | ATP C10H12N5O13P3 + 5-Phospho-alpha-D-ribose 1-diphosphate => 1-(5-Phosphoribosyl)-ATP + Diphosphate | cytosol | 2.4.2.17 | - | -